Nitrogen metabolism in [Ruminococcus] sp. 2789STDY5608817 / [Eubacterium] sp. 2789STDY5834872 (metagenomic species pangenome msp_0655)
Subsystem of Gut microbiome atlas model msp_0655, a genome-scale metabolic model of [Ruminococcus] sp. 2789STDY5608817 / [Eubacterium] sp. 2789STDY5834872 (metagenomic species pangenome msp_0655). It holds 6 reactions.
The model file names no subsystems; reactions are grouped by the subsystem or pathway that their identifiers have in BiGG, VMH, KEGG or MetaCyc, so a group may be only a fragment of its pathway.

1. Ammonia:(acceptor) oxidoreductase (rxn00109), EC 1.7.1.10, 1.7.99.1
   NADH + 2 H+ + Hydroxylamine → H2O + NAD + NH3  (cytosol)

2. ATP:carbamate phosphotransferase (rxn01016), EC 2.7.2.2
   ADP + Carbamoylphosphate → ATP + H+ + Carbamate  (cytosol)

3. reduced ferredoxin:dinitrogen oxidoreductase (ATP-hydrolysing) (rxn06874), EC 1.18.6.1
   16 H2O + 16 ATP + N2 + 8 Reducedferredoxin ⇌ 16 ADP + 16 Phosphate + 2 NH3 + 6 H+ + 8 Oxidizedferredoxin + H2  (cytosol)

4. ethylnitronate:oxygen 2-oxidoreductase (nitrite-forming) (rxn14250), EC 1.13.12.16
   O2 + FMNH2 + Ethylnitronate → H2O + FMN + Acetaldehyde + Nitrite  (cytosol)

5. Ferrocytochrome-c:oxygen oxidoreductase (rxn00567), EC 1.7.2.1
   2 H+ + Nitrite + Cytochrome c2+ → H2O + Cytochrome c3+ + NO  (cytosol)

6. ammonia:ferricytochrome-c oxidoreductase (rxn03978), EC 1.7.2.2
   2 H2O + NH3 + 6 Cytochrome c3+ → 8 H+ + Nitrite + 6 Cytochrome c2+  (cytosol)